AGORA2 Escherichia coli MS 45 1: Propanoate metabolism
Organism: Escherichia coli MS 45 1
16 reactions and 32 genes.

reaction | equation | compartment | EC | gene rule | PMID
2HBO: 2-Hydroxybutyrate:NAD+ Oxidoreductase | 2-Hydroxybutyrate + Nicotinamide adenine dinucleotide <-> 2-Oxobutanoate + proton + Nicotinamide adenine dinucleotide - reduced | cytosol | 1.1.1.27 | HMPREF9531_RS16285 or HMPREF9531_RS09430 | -
OBTFL: 2-Oxobutanoate formate lyase | 2-Oxobutanoate + Coenzyme A -> Formate + Propanoyl-CoA | cytosol | 2.3.1.54 | (HMPREF9531_RS21200 or HMPREF9531_RS17900 or HMPREF9531_RS15590 or HMPREF9531_RS02320) or HMPREF9531_RS21200 | -
MCITS: 2-Methylcitrate Synthase | Water + Oxaloacetate + Propanoyl-CoA -> 2-methylcitrate(3-) + Coenzyme A + proton | cytosol | 2.3.3.5 | HMPREF9531_RS16095 or WP_001285915.1 | -
MCITD: 2-methylcitrate dehydratase | 2-methylcitrate(3-) -> (Z)-but-2-ene-1,2,3-tricarboxylate + Water | cytosol | 4.2.1.79 | WP_001275884.1 or HMPREF9531_RS16090 | -
MICITD: 2-methylisocitrate dehydratase | (Z)-but-2-ene-1,2,3-tricarboxylate + Water -> (2S,3R)-3-hydroxybutane-1,2,3-tricarboxylate | cytosol | 4.2.1.99 | - | -
MCITL2: methylisocitrate lyase | (2S,3R)-3-hydroxybutane-1,2,3-tricarboxylate <-> Pyruvate + Succinate | cytosol | 4.1.3.30 | HMPREF9531_RS16100 or WP_000052186.1 | -
MALCOAPYRCT: Malonyl CoA pyruvate carboxytransferase | Malonyl-CoA + Pyruvate <-> Acetyl-CoA + Oxaloacetate | cytosol | - | HMPREF9531_RS07535 | -
PYRCT: S 2 Methyl 3 oxopropanoyl CoA pyruvate carboxyltransferase | (S)-methylmalonyl-CoA(5-) + Pyruvate <-> Oxaloacetate + Propanoyl-CoA | cytosol | - | HMPREF9531_RS07535 | -
PPCOACAT: Propanoyl-CoA:acetyl-CoA C-acyltransferase | choloyl-CoA(4-) + Propanoyl-CoA <-> 3alpha,7alpha,12alpha-trihydroxy-24-oxo-5beta-cholestan-26-oyl-CoA(4-) + Coenzyme A | cytosol | - | WP_001298545.1 or HMPREF9531_RS16070 | -
PTA2: Phosphate acetyltransferase | hydrogenphosphate + Propanoyl-CoA -> Coenzyme A + Propanoyl phosphate | cytosol | 2.3.1.8 | HMPREF9531_RS10775 or WP_000584522.1 or WP_000086709.1 | -
PPAKr: Propionate kinase | ADP + Propanoyl phosphate <-> ATP + Propionate | cytosol | 2.7.2.1 | (HMPREF9531_RS21205 or WP_000095707.1 or HMPREF9531_RS10780) or (HMPREF9531_RS21205 or WP_001298325.1) or (HMPREF9531_RS21205 or WP_001298325.1) | -
ACCOAL: Acetate Coenzyme A Ligase (ADP-Forming) | ATP + Coenzyme A + Propionate -> ADP + hydrogenphosphate + Propanoyl-CoA | cytosol | 6.2.1.13 | (WP_000078223.1 or HMPREF9531_RS20125) and (HMPREF9531_RS16085 or WP_000010237.1) | -
ACS2: Acetyl Coenzyme A Synthase (Propionate) | ATP + Coenzyme A + Propionate -> AMP + Propanoyl-CoA + Diphosphate | cytosol | 6.2.1.17 | WP_000010237.1 or HMPREF9531_RS16085 | -
3HPPD: 3-Hydroxypropionate Dehydrogenase | 3-hydroxypropionate + Nicotinamide adenine dinucleotide <-> proton + 3-oxopropanoate + Nicotinamide adenine dinucleotide - reduced | cytosol | 1.1.1.59 | HMPREF9531_RS05510 | -
MMSAD5: 3-Oxopropanoate:NADP+ oxidoreductase (decarboxylating, CoA-acetylating) | Coenzyme A + 3-oxopropanoate + Nicotinamide adenine dinucleotide phosphate <-> proton + Malonyl-CoA + Nicotinamide adenine dinucleotide phosphate - reduced | cytosol | - | HMPREF9531_RS08960 or WP_000799949.1 or WP_001289179.1 | -
AACOAT: Acetoacetyl Coenzyme A:Acetate Coa-Transferase | Acetoacetate + ATP + Coenzyme A -> Acetoacetyl-CoA + AMP + Diphosphate | cytosol | 6.2.1.16 | (HMPREF9531_RS0124780 or WP_001443143.1) and unknown gene | -